Path2Models BMID000000140526: Cyanoamino acid metabolism
Organism: Candidatus Arthromitus sp. SFB-rat-Yit
3 reactions and 4 genes.
The model assigns no subsystems; reactions are grouped by the KEGG pathway of their KEGG reaction, so a group may be only a fragment of its pathway. Arrows are two-way because the pipeline did not curate directions.

reaction | equation | compartment | EC | gene rule | PMID
5,10-Methylenetetrahydrofolate:glycine hydroxymethyltransferase | (6R)-5,10-methylenetetrahydrofolate + H2O + glycine ⇌ L-serine + (6S)-5,6,7,8-tetrahydrofolate | intracellular | 2.1.2.1 | RATSFB_0713 or MetaCyc_GJV4_750_MONOMER | -
L-aspartate:ammonia ligase (AMP-forming) | H(+) + diphosphate(3-) + AMP + L-asparagine zwitterion ⇌ NH4(+) + ATP + L-aspartate(1-) | intracellular | 6.3.1.1, 6.3.5.4 | RATSFB_0082 or MetaCyc_GJV4_96_MONOMER | -
L-Asparagine amidohydrolase | NH4(+) + L-aspartate(1-) ⇌ L-asparagine zwitterion + H2O | intracellular | 3.5.1.1, 3.5.1.38, 3.5.5.4 | RATSFB_0082 | -

Genes: RATSFB_0713, MetaCyc_GJV4_750_MONOMER, RATSFB_0082, MetaCyc_GJV4_96_MONOMER